JX_bin_31_pep (JianfengLiu1/Biohydrogen_GEMs_iMeta): PHAs Metabolism
Organism: an organism or community that the file does not name
3 reactions and 1 gene.
The model file names no subsystems; reactions are grouped by the subsystem or pathway that their identifiers have in BiGG, VMH, KEGG or MetaCyc, so a group may be only a fragment of its pathway.

- (R)-Hydroxyoctanoyl-CoA ⇌ H2O + Trans-Oct-2-enoyl-CoA in the cytosol. 3 hydroxyacyl Coa dehydratase   3R  3 hydroxyoctanoyl CoA, encoded by JX_bin_31_GM001555.
- 3-Oxohexanoyl-CoA + H+ + NADPH ⇌ (R)-Hydroxyhexanoyl-CoA + NADP+ in the cytosol. 3R  3 Hydroxyacyl CoANADP oxidoreductase (EC 1.1.1.36), no gene assigned.
- (R)-Hydroxyhexanoyl-CoA ⇌ H2O + Trans-Hex-2-enoyl-CoA in the cytosol. 3 hydroxyacyl Coa dehydratase   3R  3 hydroxyhexanoyl CoA, encoded by JX_bin_31_GM001555.